A KEGG organism pathway
Organism: Cytobacillus pseudoceanisediminis (Prokaryotes > Bacteria > Bacilli > Cytobacillus)
Projected from a reference pathway through KEGG orthologs, so not all of it need apply to this organism.
Only part of this genome's gene assignments is listed here. (part 1 of 2)

[Reaction sequence 1]
Step 1: Pyruvate <=> (S)-2-Acetolactate. (S)-2-Acetolactate + CO2 <=> 2 Pyruvate (R00226, EC 2.2.1.6). Catalysed by acetolactate synthase I/II/III large subunit: M5V91_06980; acetolactate synthase I/III small subunit: ilvN (M5V91_27480).
Step 2: (S)-2-Acetolactate <=> 3-Hydroxy-3-methyl-2-oxobutanoic acid (R05071, EC 1.1.1.86). Catalysed by ketol-acid reductoisomerase: ilvC (M5V91_27485).
Step 3: 3-Hydroxy-3-methyl-2-oxobutanoic acid <=> (R)-2,3-Dihydroxy-3-methylbutanoate. (R)-2,3-Dihydroxy-3-methylbutanoate + NADP+ <=> 3-Hydroxy-3-methyl-2-oxobutanoic acid + NADPH + H+ (R04440, EC 1.1.1.86). Catalysed by ketol-acid reductoisomerase: ilvC.
Alternative to steps 2-3: (S)-2-Acetolactate => (R)-2,3-Dihydroxy-3-methylbutanoate. (R)-2,3-Dihydroxy-3-methylbutanoate + NADP+ <=> (S)-2-Acetolactate + NADPH + H+ (R04439, EC 1.1.1.86). Catalysed by ketol-acid reductoisomerase: ilvC.
Step 4: (R)-2,3-Dihydroxy-3-methylbutanoate <=> 3-Methyl-2-oxobutanoic acid. (R)-2,3-Dihydroxy-3-methylbutanoate <=> 3-Methyl-2-oxobutanoic acid + H2O (R04441, EC 4.2.1.9). Catalysed by dihydroxy-acid dehydratase: ilvD (M5V91_02075).
Step 5: 3-Methyl-2-oxobutanoic acid <=> L-Valine. L-Valine + 2-Oxoglutarate <=> 3-Methyl-2-oxobutanoic acid + L-Glutamate (R01214, EC 2.6.1.42). Catalysed by branched-chain amino acid aminotransferase: M5V91_08765.
Step 6: New starting compound: 2-Oxobutanoate <=> (S)-2-Aceto-2-hydroxybutanoate. Pyruvate + 2-Oxobutanoate <=> (S)-2-Aceto-2-hydroxybutanoate + CO2 (R08648, EC 2.2.1.6). Catalysed by acetolactate synthase I/II/III large subunit: M5V91_06980; acetolactate synthase I/III small subunit: ilvN.
Step 7: (S)-2-Aceto-2-hydroxybutanoate <=> (R)-3-Hydroxy-3-methyl-2-oxopentanoate (R05069, EC 1.1.1.86). Catalysed by ketol-acid reductoisomerase: ilvC.
Step 8: (R)-3-Hydroxy-3-methyl-2-oxopentanoate <=> (R)-2,3-Dihydroxy-3-methylpentanoate. (R)-2,3-Dihydroxy-3-methylpentanoate + NADP+ <=> (R)-3-Hydroxy-3-methyl-2-oxopentanoate + NADPH + H+ (R05068, EC 1.1.1.86). Catalysed by ketol-acid reductoisomerase: ilvC.
Step 9: (R)-2,3-Dihydroxy-3-methylpentanoate <=> (S)-3-Methyl-2-oxopentanoic acid. (R)-2,3-Dihydroxy-3-methylpentanoate <=> (S)-3-Methyl-2-oxopentanoic acid + H2O (R05070, EC 4.2.1.9). Catalysed by dihydroxy-acid dehydratase: ilvD.
Step 10: (S)-3-Methyl-2-oxopentanoic acid <=> L-Isoleucine. L-Isoleucine + 2-Oxoglutarate <=> (S)-3-Methyl-2-oxopentanoic acid + L-Glutamate (R02199, EC 2.6.1.42). Catalysed by branched-chain amino acid aminotransferase: M5V91_08765.

[Reaction sequence 2]
Step 1: L-Aspartate <=> 4-Phospho-L-aspartate. ATP + L-Aspartate <=> ADP + 4-Phospho-L-aspartate (R00480, EC 2.7.2.4). Catalysed by aspartate kinase: dapG (M5V91_11540).
Step 2: 4-Phospho-L-aspartate <=> L-Aspartate 4-semialdehyde. L-Aspartate 4-semialdehyde + Orthophosphate + NADP+ <=> 4-Phospho-L-aspartate + NADPH + H+ (R02291, EC 1.2.1.11). Catalysed by aspartate-semialdehyde dehydrogenase: asd (M5V91_11545).
Step 3: L-Aspartate 4-semialdehyde <=> (2S,4S)-4-Hydroxy-2,3,4,5-tetrahydrodipicolinate. L-Aspartate 4-semialdehyde + Pyruvate <=> (2S,4S)-4-Hydroxy-2,3,4,5-tetrahydrodipicolinate + H2O (R10147, EC 4.3.3.7). Catalysed by 4-hydroxy-tetrahydrodipicolinate synthase: dapA (M5V91_11535), dapA (M5V91_25050).
Step 4: (2S,4S)-4-Hydroxy-2,3,4,5-tetrahydrodipicolinate <=> 2,3,4,5-Tetrahydrodipicolinate. 2,3,4,5-Tetrahydrodipicolinate + NAD+ + H2O <=> (2S,4S)-4-Hydroxy-2,3,4,5-tetrahydrodipicolinate + NADH + H+ (R04198, EC 1.17.1.8). Catalysed by 4-hydroxy-tetrahydrodipicolinate reductase: dapB (M5V91_01590). Alternatively: 2,3,4,5-Tetrahydrodipicolinate + NADP+ + H2O <=> (2S,4S)-4-Hydroxy-2,3,4,5-tetrahydrodipicolinate + NADPH + H+ (R04199, EC 1.17.1.8). Catalysed by 4-hydroxy-tetrahydrodipicolinate reductase: dapB.
Step 5: 2,3,4,5-Tetrahydrodipicolinate <=> LL-2,6-Diaminoheptanedioate. LL-2,6-Diaminoheptanedioate + 2-Oxoglutarate <=> 2,3,4,5-Tetrahydrodipicolinate + L-Glutamate + H2O (R07613, EC 2.6.1.83). Catalysed by LL-diaminopimelate aminotransferase: M5V91_06635.
Step 6: LL-2,6-Diaminoheptanedioate <=> meso-2,6-Diaminoheptanedioate (R02735, EC 5.1.1.7). Catalysed by diaminopimelate epimerase: dapF (M5V91_02605).
Step 7: meso-2,6-Diaminoheptanedioate <=> L-Lysine. meso-2,6-Diaminoheptanedioate <=> L-Lysine + CO2 (R00451, EC 4.1.1.20). Catalysed by diaminopimelate decarboxylase: lysA (M5V91_01150).

[Reaction sequence 3 (genes listed for only part of it)]
Step 1: L-Valine <=> 3-Methyl-2-oxobutanoic acid. Reaction R01214 (M5V91_08765), as in step 5 of reaction sequence 1.
Step 2: 3-Methyl-2-oxobutanoic acid <=> 2-Dehydropantoate. 5,10-Methylenetetrahydrofolate + 3-Methyl-2-oxobutanoic acid + H2O <=> Tetrahydrofolate + 2-Dehydropantoate (R01226, EC 2.1.2.11). Catalysed by 3-methyl-2-oxobutanoate hydroxymethyltransferase: panB (M5V91_01620).
Step 3: 2-Dehydropantoate <=> (R)-Pantoate. Reaction R02472.
Step 4: New starting compound: L-Aspartate <=> beta-Alanine. L-Aspartate <=> beta-Alanine + CO2 (R00489, EC 4.1.1.11). Catalysed by aspartate 1-decarboxylase: panD (M5V91_01630).
Step 5: (R)-Pantoate + beta-Alanine <=> Pantothenate. ATP + (R)-Pantoate + beta-Alanine <=> AMP + Diphosphate + Pantothenate (R02473, EC 6.3.2.1). Catalysed by pantoate--beta-alanine ligase: panC (M5V91_01625).

[Reaction sequence 4]
Step 1: L-Serine <=> O-Acetyl-L-serine. L-Serine + Acetyl-CoA <=> O-Acetyl-L-serine + CoA (R00586, EC 2.3.1.30). Catalysed by serine O-acetyltransferase: cysE (M5V91_21610).
Step 2: O-Acetyl-L-serine + Hydrogen sulfide <=> L-Cysteine. O-Acetyl-L-serine + Hydrogen sulfide <=> L-Cysteine + Acetate (R00897, EC 2.5.1.47). Catalysed by cysteine synthase: cysK (M5V91_21785), cysK (M5V91_26730).

[Reaction sequence 5 (genes listed for only part of it)]
Step 1: 5-Phospho-alpha-D-ribose 1-diphosphate <=> 1-(5-Phospho-D-ribosyl)-ATP. 1-(5-Phospho-D-ribosyl)-ATP + Diphosphate <=> ATP + 5-Phospho-alpha-D-ribose 1-diphosphate (R01071, EC 2.4.2.17). Catalysed by ATP phosphoribosyltransferase: hisG (M5V91_24980).
Step 2: 1-(5-Phospho-D-ribosyl)-ATP <=> Phosphoribosyl-AMP. 1-(5-Phospho-D-ribosyl)-ATP + H2O <=> Phosphoribosyl-AMP + Diphosphate (R04035, EC 3.6.1.31). Catalysed by phosphoribosyl-AMP cyclohydrolase / phosphoribosyl-ATP pyrophosphohydrolase: hisIE (M5V91_25010).
Step 3: Phosphoribosyl-AMP <=> 5-(5-Phospho-D-ribosylaminoformimino)-1-(5-phosphoribosyl)-imidazole-4-carboxamide. Phosphoribosyl-AMP + H2O <=> 5-(5-Phospho-D-ribosylaminoformimino)-1-(5-phosphoribosyl)-imidazole-4-carboxamide (R04037, EC 3.5.4.19). Catalysed by phosphoribosyl-AMP cyclohydrolase / phosphoribosyl-ATP pyrophosphohydrolase: hisIE.
Step 4: 5-(5-Phospho-D-ribosylaminoformimino)-1-(5-phosphoribosyl)-imidazole-4-carboxamide <=> N-(5'-Phospho-D-1'-ribulosylformimino)-5-amino-1-(5''-phospho-D-ribosyl)-4-imidazolecarboxamide. Reaction R04640.
Step 5: N-(5'-Phospho-D-1'-ribulosylformimino)-5-amino-1-(5''-phospho-D-ribosyl)-4-imidazolecarboxamide <=> D-erythro-1-(Imidazol-4-yl)glycerol 3-phosphate. N-(5'-Phospho-D-1'-ribulosylformimino)-5-amino-1-(5''-phospho-D-ribosyl)-4-imidazolecarboxamide + L-Glutamine <=> D-erythro-1-(Imidazol-4-yl)glycerol 3-phosphate + 1-(5'-Phosphoribosyl)-5-amino-4-imidazolecarboxamide + L-Glutamate (R04558, EC 4.3.2.10). Catalysed by imidazole glycerol-phosphate synthase subunit HisF: hisF (M5V91_25005); imidazole glycerol-phosphate synthase subunit HisH: hisH (M5V91_24995).
Step 6: D-erythro-1-(Imidazol-4-yl)glycerol 3-phosphate <=> 3-(Imidazol-4-yl)-2-oxopropyl phosphate. D-erythro-1-(Imidazol-4-yl)glycerol 3-phosphate <=> 3-(Imidazol-4-yl)-2-oxopropyl phosphate + H2O (R03457, EC 4.2.1.19). Catalysed by imidazoleglycerol-phosphate dehydratase: hisB (M5V91_24990).
Step 7: 3-(Imidazol-4-yl)-2-oxopropyl phosphate <=> L-Histidinol phosphate. L-Histidinol phosphate + 2-Oxoglutarate <=> 3-(Imidazol-4-yl)-2-oxopropyl phosphate + L-Glutamate (R03243, EC 2.6.1.9). Catalysed by histidinol-phosphate aminotransferase: hisC (M5V91_01510), hisC (M5V91_09295).
Step 8: L-Histidinol phosphate <=> L-Histidinol. L-Histidinol phosphate + H2O <=> L-Histidinol + Orthophosphate (R03013, EC 3.1.3.15). Catalysed by histidinol-phosphatase (PHP family): M5V91_01265.
Step 9: L-Histidinol <=> L-Histidinal. L-Histidinol + NAD+ <=> L-Histidinal + NADH + H+ (R03012, EC 1.1.1.23). Catalysed by histidinol dehydrogenase: hisD (M5V91_24985).
Step 10: L-Histidinal <=> L-Histidine. L-Histidinal + H2O + NAD+ <=> L-Histidine + NADH + H+ (R01163, EC 1.1.1.23). Catalysed by histidinol dehydrogenase: hisD.

[Reaction sequence 6 (genes listed for only part of it)]
Step 1: Chorismate <=> Isochorismate (R01717, EC 5.4.4.2). Catalysed by menaquinone-specific isochorismate synthase: M5V91_26460.
Step 2: Isochorismate <=> 2-Succinyl-5-enolpyruvyl-6-hydroxy-3-cyclohexene-1-carboxylate. Reaction R08165.
Step 3: 2-Succinyl-5-enolpyruvyl-6-hydroxy-3-cyclohexene-1-carboxylate <=> (1R,6R)-6-Hydroxy-2-succinylcyclohexa-2,4-diene-1-carboxylate. 2-Succinyl-5-enolpyruvyl-6-hydroxy-3-cyclohexene-1-carboxylate <=> (1R,6R)-6-Hydroxy-2-succinylcyclohexa-2,4-diene-1-carboxylate + Pyruvate (R08166, EC 4.2.99.20). Catalysed by 2-succinyl-6-hydroxy-2,4-cyclohexadiene-1-carboxylate synthase: menH (M5V91_26470).
Step 4: (1R,6R)-6-Hydroxy-2-succinylcyclohexa-2,4-diene-1-carboxylate <=> 2-Succinylbenzoate. 2-Succinylbenzoate + H2O <=> (1R,6R)-6-Hydroxy-2-succinylcyclohexa-2,4-diene-1-carboxylate (R04031, EC 4.2.1.113). Catalysed by o-succinylbenzoate synthase: menC (M5V91_06320), menC (M5V91_13595), menC (M5V91_26485).
Step 5: 2-Succinylbenzoate <=> 2-Succinylbenzoyl-CoA. ATP + 2-Succinylbenzoate + CoA <=> AMP + Diphosphate + 2-Succinylbenzoyl-CoA (R04030, EC 6.2.1.26). Catalysed by o-succinylbenzoate---CoA ligase: M5V91_26480.
Step 6: 2-Succinylbenzoyl-CoA <=> 1,4-Dihydroxy-2-naphthoyl-CoA. 2-Succinylbenzoyl-CoA <=> 1,4-Dihydroxy-2-naphthoyl-CoA + H2O (R07263, EC 4.1.3.36). Catalysed by naphthoate synthase: menB (M5V91_26475).
Step 7: 1,4-Dihydroxy-2-naphthoyl-CoA <=> 1,4-Dihydroxy-2-naphthoate. 1,4-Dihydroxy-2-naphthoyl-CoA + H2O <=> 1,4-Dihydroxy-2-naphthoate + CoA (R07262, EC 3.1.2.28). Catalysed by 1,4-dihydroxy-2-naphthoyl-CoA hydrolase: M5V91_25790.
Step 8: 1,4-Dihydroxy-2-naphthoate + all-trans-Polyprenyl diphosphate <=> Demethylmenaquinol. Reaction R10757.
Step 9: Demethylmenaquinol <=> Menaquinol. Demethylmenaquinol + S-Adenosyl-L-methionine <=> Menaquinol + S-Adenosyl-L-homocysteine (R09736, EC 2.1.1.163). Catalysed by demethylmenaquinone methyltransferase / 2-methoxy-6-polyprenyl-1,4-benzoquinol methylase: menG (M5V91_01475).

[Reaction sequence 7 (genes listed for only part of it)]
Step 1: Phosphoenolpyruvate + D-Erythrose 4-phosphate <=> 2-Dehydro-3-deoxy-D-arabino-heptonate 7-phosphate. Reaction R01826.
Step 2: 2-Dehydro-3-deoxy-D-arabino-heptonate 7-phosphate <=> 3-Dehydroquinate. 2-Dehydro-3-deoxy-D-arabino-heptonate 7-phosphate <=> 3-Dehydroquinate + Orthophosphate (R03083, EC 4.2.3.4). Catalysed by 3-dehydroquinate synthase: aroB (M5V91_01500).
Step 3: 3-Dehydroquinate <=> 3-Dehydroshikimate. 3-Dehydroquinate <=> 3-Dehydroshikimate + H2O (R03084, EC 4.2.1.10). Catalysed by 3-dehydroquinate dehydratase II: aroQ (M5V91_00655).
Step 4: 3-Dehydroshikimate <=> Shikimate. Shikimate + NADP+ <=> 3-Dehydroshikimate + NADPH + H+ (R02413, EC 1.1.1.25). Catalysed by shikimate dehydrogenase: aroE (M5V91_00015).
Step 5: Shikimate <=> Shikimate 3-phosphate. Reaction R02412.
Step 6: Shikimate 3-phosphate <=> 5-O-(1-Carboxyvinyl)-3-phosphoshikimate. Phosphoenolpyruvate + Shikimate 3-phosphate <=> Orthophosphate + 5-O-(1-Carboxyvinyl)-3-phosphoshikimate (R03460, EC 2.5.1.19). Catalysed by 3-phosphoshikimate 1-carboxyvinyltransferase: aroA (M5V91_01520).
Step 7: 5-O-(1-Carboxyvinyl)-3-phosphoshikimate <=> Chorismate. 5-O-(1-Carboxyvinyl)-3-phosphoshikimate <=> Chorismate + Orthophosphate (R01714, EC 4.2.3.5). Catalysed by chorismate synthase: aroC (M5V91_01495).

[Reaction sequence 8 (genes listed for only part of it)]
Step 1: Acetyl-CoA + Oxaloacetate <=> Citrate. Citrate + CoA <=> Acetyl-CoA + H2O + Oxaloacetate (R00351, EC 2.3.3.5). Catalysed by 2-methylcitrate synthase: citZ (M5V91_27175).
Step 2: Citrate <=> cis-Aconitate. Citrate <=> cis-Aconitate + H2O (R01325, EC 4.2.1.3). Catalysed by aconitate hydratase A / 2-methylisocitrate dehydratase: acnA (M5V91_09210).
Step 3: cis-Aconitate <=> Isocitrate. Isocitrate <=> cis-Aconitate + H2O (R01900, EC 4.2.1.3). Catalysed by aconitate hydratase A / 2-methylisocitrate dehydratase: acnA.
Step 4: Isocitrate <=> Glyoxylate. Isocitrate <=> Succinate + Glyoxylate (R00479, EC 4.1.3.1). Catalysed by isocitrate/methylisocitrate lyase: aceA (M5V91_20270).
Step 5: Acetyl-CoA + Glyoxylate => (S)-Malate. Reaction R00472 or R00473 then R10612.
Step 6: (S)-Malate <=> Oxaloacetate. (S)-Malate + NAD+ <=> Oxaloacetate + NADH + H+ (R00342, EC 1.1.1.37). Catalysed by malate dehydrogenase: mdh (M5V91_07530), mdh (M5V91_27185).

[Reaction sequence 9 (genes listed for only part of it)]
Step 1: L-Aspartate <=> 4-Phospho-L-aspartate. Reaction R00480 (dapG), as in step 1 of reaction sequence 2.
Step 2: 4-Phospho-L-aspartate <=> L-Aspartate 4-semialdehyde. Reaction R02291 (asd), as in step 2 of reaction sequence 2.
Step 3: L-Aspartate 4-semialdehyde <=> L-Homoserine. Reaction R01773 or R01775.
Step 4: L-Homoserine <=> O-Phospho-L-homoserine. ATP + L-Homoserine <=> ADP + O-Phospho-L-homoserine (R01771, EC 2.7.1.39). Catalysed by homoserine kinase: thrB (M5V91_25615).
Step 5: O-Phospho-L-homoserine <=> L-Threonine. O-Phospho-L-homoserine + H2O <=> L-Threonine + Orthophosphate (R01466, EC 4.2.3.1). Catalysed by threonine synthase: thrC (M5V91_25610).

[Reaction sequence 10]
Step 1: Chorismate <=> Prephenate (R01715, EC 5.4.99.5). Catalysed by chorismate mutase: aroH (M5V91_01505).
Step 2: Prephenate <=> Phenylpyruvate. Prephenate <=> Phenylpyruvate + H2O + CO2 (R01373, EC 4.2.1.51). Catalysed by prephenate dehydratase: pheA (M5V91_27725).
Step 3: Phenylpyruvate <=> L-Phenylalanine. L-Phenylalanine + 2-Oxoglutarate <=> Phenylpyruvate + L-Glutamate (R00694, EC 2.6.1.9). Catalysed by histidinol-phosphate aminotransferase: hisC.

[Reaction sequence 11 (genes listed for only part of it)]
Step 1: Ammonia <=> L-Glutamine. ATP + L-Glutamate + Ammonia <=> ADP + Orthophosphate + L-Glutamine (R00253, EC 6.3.1.2). Catalysed by glutamine synthetase: glnA (M5V91_11000).
Step 2: L-Glutamine <=> Carbamoyl phosphate. Reaction R00575.
Step 3: Carbamoyl phosphate <=> L-Citrulline. Carbamoyl phosphate + L-Ornithine <=> Orthophosphate + L-Citrulline (R01398, EC 2.1.3.3). Catalysed by ornithine carbamoyltransferase: argF (M5V91_14025).
Step 4: L-Citrulline <=> N-(L-Arginino)succinate. Reaction R01954.
Step 5: N-(L-Arginino)succinate <=> L-Arginine. N-(L-Arginino)succinate <=> Fumarate + L-Arginine (R01086, EC 4.3.2.1). Catalysed by argininosuccinate lyase: argH (M5V91_24000), argH (M5V91_27060).
Step 6: L-Arginine <=> CO2 + Ammonia. Reaction R13308.

[Further reactions]
3-Oxo-OPC8-CoA <=> OPC6-CoA. OPC6-CoA + Acetyl-CoA <=> CoA + 3-Oxo-OPC8-CoA (R07891, EC 2.3.1.16). Catalysed by acetyl-CoA acyltransferase: M5V91_25400.
3-Oxo-OPC6-CoA <=> OPC4-CoA. OPC4-CoA + Acetyl-CoA <=> CoA + 3-Oxo-OPC6-CoA (R07895, EC 2.3.1.16). Catalysed by acetyl-CoA acyltransferase: M5V91_25400.
3-Oxo-OPC4-CoA <=> (+)-7-Isojasmonic acid CoA. (+)-7-Isojasmonic acid CoA + Acetyl-CoA <=> CoA + 3-Oxo-OPC4-CoA (R07899, EC 2.3.1.16). Catalysed by acetyl-CoA acyltransferase: M5V91_25400.
Acetyl-CoA <=> Acetoacetyl-CoA. 2 Acetyl-CoA <=> CoA + Acetoacetyl-CoA (R00238, EC 2.3.1.16, 2.3.1.9). Catalysed by acetyl-CoA C-acetyltransferase: M5V91_14290, M5V91_23100; acetyl-CoA acyltransferase: M5V91_25400.
L-Glutamyl-tRNA(Glu) <=> (S)-4-Amino-5-oxopentanoate. L-Glutamyl-tRNA(Glu) + NADPH + H+ <=> (S)-4-Amino-5-oxopentanoate + tRNA(Glu) + NADP+ (R04109, EC 1.2.1.70). Catalysed by glutamyl-tRNA reductase: hemA (M5V91_27565).
5-Aminolevulinate <=> Porphobilinogen. 2 5-Aminolevulinate <=> Porphobilinogen + 2 H2O (R00036, EC 4.2.1.24). Catalysed by porphobilinogen synthase: hemB (M5V91_27585).
Protoporphyrin <=> Heme. Protoporphyrin + Fe2+ <=> Heme + 2 H+ (R00310, EC 4.98.1.1). Catalysed by protoporphyrin/coproporphyrin ferrochelatase: hemH (M5V91_14420).
Glycolate + Oxygen <=> Glyoxylate + Hydrogen peroxide (R00475, EC 1.1.3.15). Catalysed by glycolate dehydrogenase FAD-linked subunit: M5V91_16950; glycolate dehydrogenase iron-sulfur subunit: M5V91_03165, M5V91_13315.
Glyoxylate + L-Glutamate <=> 2-Oxoglutarate + Glycine. Glycine + 2-Oxoglutarate <=> Glyoxylate + L-Glutamate (R00372, EC 2.6.1.-). Catalysed by 2-aminoadipate transaminase: M5V91_18390.
Glycine <=> L-Serine. 5,10-Methylenetetrahydrofolate + Glycine + H2O <=> Tetrahydrofolate + L-Serine (R00945, EC 2.1.2.1). Catalysed by glycine hydroxymethyltransferase: M5V91_23330.
Glycine <=> Ammonia. Glycine + Tetrahydrofolate + NAD+ <=> 5,10-Methylenetetrahydrofolate + Ammonia + CO2 + NADH + H+ (R01221, EC 1.4.1.27). Catalysed by glycine cleavage system P protein (glycine dehydrogenase) subunit 1: gcvPA (M5V91_00610); glycine cleavage system P protein (glycine dehydrogenase) subunit 2: gcvPB (M5V91_00615); dihydrolipoyl dehydrogenase: lpdA (M5V91_00830), lpdA (M5V91_05010), M5V91_09305, M5V91_09310, lpdA (M5V91_12770); glycine cleavage system T protein (aminomethyltransferase): gcvT (M5V91_00605); glycine cleavage system H protein: gcvH (M5V91_25415).
2,5-Diamino-6-(5-phospho-D-ribosylamino)pyrimidin-4(3H)-one <=> 5-Amino-6-(5'-phosphoribosylamino)uracil. 2,5-Diamino-6-(5-phospho-D-ribosylamino)pyrimidin-4(3H)-one + H2O <=> 5-Amino-6-(5'-phosphoribosylamino)uracil + Ammonia (R03459, EC 3.5.4.26). Catalysed by diaminohydroxyphosphoribosylaminopyrimidine deaminase / 5-amino-6-(5-phosphoribosylamino)uracil reductase: ribD (M5V91_02575).
5-Amino-6-(5'-phosphoribosylamino)uracil <=> 5-Amino-6-(5'-phospho-D-ribitylamino)uracil. 5-Amino-6-(5'-phospho-D-ribitylamino)uracil + NADP+ <=> 5-Amino-6-(5'-phosphoribosylamino)uracil + NADPH + H+ (R03458, EC 1.1.1.193). Catalysed by diaminohydroxyphosphoribosylaminopyrimidine deaminase / 5-amino-6-(5-phosphoribosylamino)uracil reductase: ribD.
5-Amino-6-(1-D-ribitylamino)uracil + L-3,4-Dihydroxybutan-2-one 4-phosphate <=> 6,7-Dimethyl-8-(D-ribityl)lumazine. 5-Amino-6-(1-D-ribitylamino)uracil + L-3,4-Dihydroxybutan-2-one 4-phosphate <=> 6,7-Dimethyl-8-(D-ribityl)lumazine + 2 H2O + Orthophosphate (R04457, EC 2.5.1.78). Catalysed by 6,7-dimethyl-8-ribityllumazine synthase: ribE (M5V91_02590).
6,7-Dimethyl-8-(D-ribityl)lumazine <=> Riboflavin. 2 6,7-Dimethyl-8-(D-ribityl)lumazine <=> Riboflavin + 5-Amino-6-(1-D-ribitylamino)uracil (R00066, EC 2.5.1.9). Catalysed by riboflavin synthase: ribE (M5V91_02580).
Riboflavin <=> FMN. ATP + Riboflavin <=> ADP + FMN (R00549, EC 2.7.1.26). Catalysed by riboflavin kinase / FMN adenylyltransferase: ribF (M5V91_11585).
FMN <=> FAD. ATP + FMN <=> Diphosphate + FAD (R00161, EC 2.7.7.2). Catalysed by riboflavin kinase / FMN adenylyltransferase: ribF.
2-Methoxy-6-all-trans-polyprenyl-1,4-benzoquinol <=> 5-Methoxy-2-methyl-3-(all-trans-polyprenyl)benzene-1,4-diol. S-Adenosyl-L-methionine + 2-Methoxy-6-all-trans-polyprenyl-1,4-benzoquinol <=> S-Adenosyl-L-homocysteine + 5-Methoxy-2-methyl-3-(all-trans-polyprenyl)benzene-1,4-diol (R09737, EC 2.1.1.201). Catalysed by demethylmenaquinone methyltransferase / 2-methoxy-6-polyprenyl-1,4-benzoquinol methylase: menG.
2-C-Methyl-D-erythritol 4-phosphate <=> 4-(Cytidine 5'-diphospho)-2-C-methyl-D-erythritol. 2-C-Methyl-D-erythritol 4-phosphate + CTP <=> 4-(Cytidine 5'-diphospho)-2-C-methyl-D-erythritol + Diphosphate (R05633, EC 2.7.7.60). Catalysed by 2-C-methyl-D-erythritol 4-phosphate cytidylyltransferase: ispD (M5V91_21625).
4-(Cytidine 5'-diphospho)-2-C-methyl-D-erythritol <=> 2-Phospho-4-(cytidine 5'-diphospho)-2-C-methyl-D-erythritol. 4-(Cytidine 5'-diphospho)-2-C-methyl-D-erythritol + ATP <=> 2-Phospho-4-(cytidine 5'-diphospho)-2-C-methyl-D-erythritol + ADP (R05634, EC 2.7.1.148). Catalysed by 4-diphosphocytidyl-2-C-methyl-D-erythritol kinase: ispE (M5V91_21930).
Uroporphyrinogen III <=> Precorrin 2. 2 S-Adenosyl-L-methionine + Uroporphyrinogen III <=> 2 S-Adenosyl-L-homocysteine + Precorrin 2 (R03194, EC 2.1.1.107). Catalysed by uroporphyrin-III C-methyltransferase: cobA (M5V91_06110), cobA (M5V91_07660).
Anthraniloyl-CoA <=> 2-Methylquinolin-4-ol. Anthraniloyl-CoA + 2 Malonyl-CoA <=> 2-Methylquinolin-4-ol + 3 CO2 + 3 CoA (R12049, EC 2.3.1.-). Catalysed by acyl carrier protein: M5V91_12050.
Indoleglycerol phosphate <=> Indole. Indoleglycerol phosphate <=> Indole + D-Glyceraldehyde 3-phosphate (R02340, EC 4.2.1.20). Catalysed by tryptophan synthase alpha chain: trpA (M5V91_02860); tryptophan synthase beta chain: trpB (M5V91_02855).
L-Methionine <=> S-Adenosyl-L-methionine. Orthophosphate + Diphosphate + S-Adenosyl-L-methionine <=> ATP + L-Methionine + H2O (R00177, EC 2.5.1.6). Catalysed by S-adenosylmethionine synthetase: metK (M5V91_26595).
L-4-Hydroxyphenylglycine + L-Arginine + L-Serine <=> Nocardicin G. 5 ATP + 3 L-4-Hydroxyphenylglycine + L-Arginine + L-Serine + H2O <=> 5 AMP + 5 Diphosphate + Nocardicin G + L-4-Hydroxyphenylglycyl-L-arginine (R10880). Catalysed by MbtH protein: M5V91_17815.
ADP-glucose <=> Amylose. ADP-glucose + Amylose <=> ADP + Amylose (R02421, EC 2.4.1.21). Catalysed by starch synthase: glgA (M5V91_26425).
Chorismate <=> Anthranilate. Chorismate + Ammonia <=> Anthranilate + Pyruvate + H2O (R00985, EC 4.1.3.27). Catalysed by anthranilate synthase component II: M5V91_02835.
Chorismate <=> Anthranilate. Chorismate + L-Glutamine <=> Anthranilate + Pyruvate + L-Glutamate (R00986, EC 4.1.3.27). Catalysed by anthranilate synthase component II: M5V91_02835.
Anthranilate <=> N-(5-Phospho-D-ribosyl)anthranilate. N-(5-Phospho-D-ribosyl)anthranilate + Diphosphate <=> Anthranilate + 5-Phospho-alpha-D-ribose 1-diphosphate (R01073, EC 2.4.2.18). Catalysed by anthranilate phosphoribosyltransferase: trpD (M5V91_02840).
1-(2-Carboxyphenylamino)-1-deoxy-D-ribulose 5-phosphate <=> Indoleglycerol phosphate. 1-(2-Carboxyphenylamino)-1-deoxy-D-ribulose 5-phosphate <=> Indoleglycerol phosphate + CO2 + H2O (R03508, EC 4.1.1.48). Catalysed by indole-3-glycerol phosphate synthase: trpC (M5V91_02845).
Indoleglycerol phosphate <=> L-Tryptophan. L-Serine + Indoleglycerol phosphate <=> L-Tryptophan + D-Glyceraldehyde 3-phosphate + H2O (R02722, EC 4.2.1.20). Catalysed by tryptophan synthase alpha chain: trpA; tryptophan synthase beta chain: trpB.
alpha-Isopropylmalate <=> 2-Isopropylmaleate. alpha-Isopropylmalate <=> 2-Isopropylmaleate + H2O (R03968, EC 4.2.1.33). Catalysed by 3-isopropylmalate/(R)-2-methylmalate dehydratase large subunit: leuC (M5V91_07740), leuC (M5V91_27500); 3-isopropylmalate/(R)-2-methylmalate dehydratase small subunit: leuD (M5V91_07745), leuD (M5V91_27505).
(2R,3S)-3-Isopropylmalate <=> 2-Isopropylmaleate. (2R,3S)-3-Isopropylmalate <=> 2-Isopropylmaleate + H2O (R04001, EC 4.2.1.33). Catalysed by 3-isopropylmalate/(R)-2-methylmalate dehydratase large subunit: leuC; 3-isopropylmalate/(R)-2-methylmalate dehydratase small subunit: leuD.
Fe-coproporphyrin III <=> Heme. Fe-coproporphyrin III + 2 S-Adenosyl-L-methionine <=> Heme + 2 CO2 + 2 5'-Deoxyadenosine + 2 L-Methionine (R12002, EC 1.3.98.6). Catalysed by AdoMet-dependent heme synthase: M5V91_14090.
Kanosamine 6-phosphate <=> Kanosamine. Kanosamine 6-phosphate + H2O <=> Kanosamine + Orthophosphate (R10547, EC 3.1.3.92). Catalysed by kanosamine-6-phosphate phosphatase: M5V91_05530.
L-Arogenate <=> L-Phenylalanine. L-Arogenate <=> L-Phenylalanine + H2O + CO2 (R00691, EC 4.2.1.51). Catalysed by prephenate dehydratase: pheA.
trans,trans-Farnesyl diphosphate <=> di-trans,poly-cis-Undecaprenyl diphosphate. trans,trans-Farnesyl diphosphate + 8 Isopentenyl diphosphate <=> di-trans,poly-cis-Undecaprenyl diphosphate + 8 Diphosphate (R06447, EC 2.5.1.31). Catalysed by undecaprenyl diphosphate synthase: M5V91_11655.
Acyl-carrier protein + Malonyl-CoA <=> Malonyl-[acyl-carrier protein]. Malonyl-CoA + Acyl-carrier protein <=> CoA + Malonyl-[acyl-carrier protein] (R01626, EC 2.3.1.39). Catalysed by [acyl-carrier-protein] S-malonyltransferase: fabD (M5V91_12060).
Acetyl-CoA <=> Malonyl-CoA. ATP + Acetyl-CoA + HCO3- <=> ADP + Orthophosphate + Malonyl-CoA (R00742, EC 6.4.1.2). Catalysed by acetyl-CoA carboxylase carboxyl transferase subunit beta: accD (M5V91_27140); acetyl-CoA carboxylase biotin carboxyl carrier protein: accB (M5V91_00725).
Acetaldehyde <=> Acetate. Acetaldehyde + NAD+ + H2O <=> Acetate + NADH + H+ (R00710, EC 1.2.1.3). Catalysed by aldehyde dehydrogenase (NAD+): M5V91_05955, M5V91_07775, M5V91_08485.
Acetate <=> Acetyl-CoA. ATP + Acetate + CoA <=> AMP + Diphosphate + Acetyl-CoA (R00235, EC 6.2.1.1). Catalysed by acetyl-CoA synthetase: M5V91_26980.

This pathway is Biosynthesis of secondary metabolites - Cytobacillus pseudoceanisediminis.
KEGG pathway cpss01110
Class: Pathway map
